A KEGG organism pathway
Organism: Acinetobacter baumannii ACICU (Prokaryotes > Bacteria > other Gammaproteobacteria > Acinetobacter) (part 3 of 8)
Derived from the reference map by orthology, which does not show that the pathway is active here.

Reaction sequence 19:
1) Chorismate <=> Anthranilate. Chorismate + Ammonia <=> Anthranilate + Pyruvate + H2O (R00985, EC 4.1.3.27). Catalysed by anthranilate synthase component I: ACICU_00295; anthranilate synthase component II: ACICU_02553. Alternatively: Chorismate + L-Glutamine <=> Anthranilate + Pyruvate + L-Glutamate (R00986, EC 4.1.3.27). Catalysed by anthranilate synthase component I: ACICU_00295; anthranilate synthase component II: ACICU_02553.
2) Anthranilate <=> N-(5-Phospho-D-ribosyl)anthranilate. N-(5-Phospho-D-ribosyl)anthranilate + Diphosphate <=> Anthranilate + 5-Phospho-alpha-D-ribose 1-diphosphate (R01073, EC 2.4.2.18). Catalysed by anthranilate phosphoribosyltransferase: ACICU_02556.
3) N-(5-Phospho-D-ribosyl)anthranilate <=> 1-(2-Carboxyphenylamino)-1-deoxy-D-ribulose 5-phosphate (R03509, EC 5.3.1.24). Catalysed by phosphoribosylanthranilate isomerase: ACICU_03123.
4) 1-(2-Carboxyphenylamino)-1-deoxy-D-ribulose 5-phosphate <=> Indoleglycerol phosphate. 1-(2-Carboxyphenylamino)-1-deoxy-D-ribulose 5-phosphate <=> Indoleglycerol phosphate + CO2 + H2O (R03508, EC 4.1.1.48). Catalysed by indole-3-glycerol phosphate synthase: ACICU_02557.
5) Indoleglycerol phosphate <=> L-Tryptophan. L-Serine + Indoleglycerol phosphate <=> L-Tryptophan + D-Glyceraldehyde 3-phosphate + H2O (R02722, EC 4.2.1.20). Catalysed by tryptophan synthase alpha chain: ACICU_03117; tryptophan synthase beta chain: ACICU_01728, ACICU_03122.

Reaction sequence 20:
1) Acetyl-CoA + Oxaloacetate <=> Citrate. Reaction R00351 (ACICU_02961, ACICU_00100), as in step 1 of reaction sequence 3.
2) Citrate <=> cis-Aconitate. Reaction R01325 (ACICU_02328, ACICU_00562), as in step 2 of reaction sequence 3.
3) cis-Aconitate <=> Isocitrate. Reaction R01900 (ACICU_02328, ACICU_00562), as in step 2 of reaction sequence 3.
4) Isocitrate <=> Glyoxylate. Isocitrate <=> Succinate + Glyoxylate (R00479, EC 4.1.3.1). Catalysed by isocitrate/methylisocitrate lyase: ACICU_00968.
5) Acetyl-CoA + Glyoxylate <=> (S)-Malate. (S)-Malate + CoA <=> Acetyl-CoA + H2O + Glyoxylate (R00472, EC 2.3.3.9). Catalysed by malate synthase: ACICU_01627.
6) (S)-Malate <=> Oxaloacetate. Reaction R00342 (ACICU_03222), as in step 10 of reaction sequence 3.

Reaction sequence 21:
1) L-Aspartate <=> 4-Phospho-L-aspartate. Reaction R00480 (ACICU_01153), as in step 1 of reaction sequence 7.
2) 4-Phospho-L-aspartate <=> L-Aspartate 4-semialdehyde. Reaction R02291 (ACICU_00437), as in step 2 of reaction sequence 7.
3) L-Aspartate 4-semialdehyde <=> L-Homoserine. L-Homoserine + NAD+ <=> L-Aspartate 4-semialdehyde + NADH + H+ (R01773, EC 1.1.1.3). Catalysed by homoserine dehydrogenase: ACICU_00262, ACICU_01746. Alternatively: L-Homoserine + NADP+ <=> L-Aspartate 4-semialdehyde + NADPH + H+ (R01775, EC 1.1.1.3). Catalysed by homoserine dehydrogenase: ACICU_00262, ACICU_01746.
4) L-Homoserine <=> O-Phospho-L-homoserine. ATP + L-Homoserine <=> ADP + O-Phospho-L-homoserine (R01771, EC 2.7.1.39). Catalysed by phosphoserine / homoserine phosphotransferase: ACICU_03024; homoserine kinase type II: ACICU_03439.
5) O-Phospho-L-homoserine <=> L-Threonine. O-Phospho-L-homoserine + H2O <=> L-Threonine + Orthophosphate (R01466, EC 4.2.3.1). Catalysed by threonine synthase: ACICU_00261.

Reaction sequence 22:
1) Xanthine <=> Urate. Xanthine + NAD+ + H2O <=> Urate + NADH + H+ (R02103, EC 1.17.1.4). Catalysed by xanthine dehydrogenase small subunit: ACICU_02561; xanthine dehydrogenase large subunit: ACICU_02560.
2) Urate <=> 5-Hydroxyisourate. Urate + NADH + H+ + Oxygen <=> 5-Hydroxyisourate + NAD+ + H2O (R09514, EC 1.14.13.113). Catalysed by FAD-dependent urate hydroxylase: ACICU_03553.
3) 5-Hydroxyisourate <=> 5-Hydroxy-2-oxo-4-ureido-2,5-dihydro-1H-imidazole-5-carboxylate. 5-Hydroxyisourate + H2O <=> 5-Hydroxy-2-oxo-4-ureido-2,5-dihydro-1H-imidazole-5-carboxylate (R06601, EC 3.5.2.17). Catalysed by 5-hydroxyisourate hydrolase: ACICU_03550.
4) 5-Hydroxy-2-oxo-4-ureido-2,5-dihydro-1H-imidazole-5-carboxylate <=> (S)-Allantoin. 5-Hydroxy-2-oxo-4-ureido-2,5-dihydro-1H-imidazole-5-carboxylate <=> (S)-Allantoin + CO2 (R06604, EC 4.1.1.97). Catalysed by 2-oxo-4-hydroxy-4-carboxy-5-ureidoimidazoline decarboxylase: ACICU_03549.
5) (S)-Allantoin <=> Allantoate. (S)-Allantoin + H2O <=> Allantoate (R02425, EC 3.5.2.5). Catalysed by allantoinase: ACICU_03548.
6) Allantoate <=> Urea. Allantoate + H2O <=> (S)-Ureidoglycolate + Urea (R02422, EC 3.5.3.4). Catalysed by allantoicase: ACICU_03554.

Reaction sequence 23:
1) UDP <=> dUDP. Reaction R02018 (ACICU_00704, ACICU_00702), as in step 7 of reaction sequence 13.
2) dUDP <=> dUTP. Reaction R02331 (ACICU_00507), as in step 8 of reaction sequence 13.
3) dUTP <=> dUMP. dUTP + H2O <=> dUMP + Diphosphate (R02100, EC 3.6.1.23). Catalysed by dUTP diphosphatase: ACICU_00837.
4) dUMP <=> dTMP. dUMP + 5,10-Methylenetetrahydrofolate <=> Dihydrofolate + dTMP (R02101, EC 2.1.1.45). Catalysed by thymidylate synthase: ACICU_00468.
5) dTMP <=> dTDP. ATP + dTMP <=> ADP + dTDP (R02094, EC 2.7.4.9). Catalysed by dTMP kinase: ACICU_02804.
6) dTDP <=> dTTP. ATP + dTDP <=> ADP + dTTP (R02093, EC 2.7.4.6). Catalysed by nucleoside-diphosphate kinase: ACICU_00507.

Reaction sequence 24 (genes listed for only part of it):
1) AMP <=> IMP. Reaction R00181. No gene is listed for this step.
2) IMP <=> Inosine. IMP + H2O <=> Inosine + Orthophosphate (R01126, EC 3.1.3.5, 3.1.3.-). Catalysed by 5'-nucleotidase: ACICU_01793; 5'/3'-nucleotidase: ACICU_02639; GMP/IMP 5'-nucleotidase: ACICU_02083.
3) From the substrate of step 1: AMP <=> Adenosine. AMP + H2O <=> Adenosine + Orthophosphate (R00183, EC 3.1.3.5). Catalysed by 5'-nucleotidase: ACICU_01793; 5'/3'-nucleotidase: ACICU_02639.
4) Adenosine <=> Inosine. Adenosine + H2O <=> Inosine + Ammonia (R01560, EC 3.5.4.4). Catalysed by adenosine deaminase: ACICU_00659; purine-nucleoside/S-methyl-5'-thioadenosine phosphorylase / adenosine deaminase: ACICU_00795.
5) Inosine <=> Hypoxanthine. Inosine + Orthophosphate <=> Hypoxanthine + alpha-D-Ribose 1-phosphate (R01863, EC 2.4.2.1). Catalysed by purine-nucleoside/S-methyl-5'-thioadenosine phosphorylase / adenosine deaminase: ACICU_00795; purine/pyrimidine-nucleoside phosphorylase: ACICU_00339.
6) Hypoxanthine <=> Xanthine. Hypoxanthine + NAD+ + H2O <=> Xanthine + NADH + H+ (R01768, EC 1.17.1.4). Catalysed by xanthine dehydrogenase small subunit: ACICU_02561; xanthine dehydrogenase large subunit: ACICU_02560.
7) Xanthine <=> Urate. Reaction R02103 (ACICU_02561, ACICU_02560), as in step 1 of reaction sequence 22.

Reaction sequence 25:
1) L-Glutamate <=> N-Acetyl-L-glutamate. Acetyl-CoA + L-Glutamate <=> CoA + N-Acetyl-L-glutamate (R00259, EC 2.3.1.1). Catalysed by glutamate N-acetyltransferase / amino-acid N-acetyltransferase: ACICU_00657; amino-acid N-acetyltransferase: ACICU_00052.
2) N-Acetyl-L-glutamate <=> N-Acetyl-L-glutamate 5-phosphate. ATP + N-Acetyl-L-glutamate <=> ADP + N-Acetyl-L-glutamate 5-phosphate (R02649, EC 2.7.2.8). Catalysed by acetylglutamate kinase: ACICU_00839.
3) N-Acetyl-L-glutamate 5-phosphate <=> N-Acetyl-L-glutamate 5-semialdehyde. N-Acetyl-L-glutamate 5-semialdehyde + Orthophosphate + NADP+ <=> N-Acetyl-L-glutamate 5-phosphate + NADPH + H+ (R03443, EC 1.2.1.38). Catalysed by N-acetyl-gamma-glutamyl-phosphate reductase: ACICU_02023.
4) N-Acetyl-L-glutamate 5-semialdehyde <=> N-Acetylornithine. N-Acetylornithine + 2-Oxoglutarate <=> N-Acetyl-L-glutamate 5-semialdehyde + L-Glutamate (R02283, EC 2.6.1.11). Catalysed by acetylornithine/N-succinyldiaminopimelate aminotransferase: ACICU_02051.
5) N-Acetylornithine <=> L-Ornithine. N-Acetylornithine + L-Glutamate <=> L-Ornithine + N-Acetyl-L-glutamate (R02282, EC 2.3.1.35). Catalysed by glutamate N-acetyltransferase / amino-acid N-acetyltransferase: ACICU_00657.

Reaction sequence 26:
1) IMP <=> Xanthosine 5'-phosphate. IMP + NAD+ + H2O <=> Xanthosine 5'-phosphate + NADH + H+ (R01130, EC 1.1.1.205). Catalysed by IMP dehydrogenase: ACICU_03518.
2) Xanthosine 5'-phosphate <=> GMP. ATP + Xanthosine 5'-phosphate + Ammonia <=> AMP + Diphosphate + GMP (R01230, EC 6.3.5.2). Catalysed by GMP synthase (glutamine-hydrolysing): ACICU_00155, ACICU_02302. Alternatively: ATP + Xanthosine 5'-phosphate + L-Glutamine + H2O <=> AMP + Diphosphate + GMP + L-Glutamate (R01231, EC 6.3.5.2). Catalysed by GMP synthase (glutamine-hydrolysing): ACICU_00155, ACICU_02302.
3) GMP <=> GDP. ATP + GMP <=> ADP + GDP (R00332, EC 2.7.4.8). Catalysed by guanylate kinase: ACICU_03372.
4) GDP <=> GTP. ATP + GDP <=> ADP + GTP (R00330, EC 2.7.4.6). Catalysed by nucleoside-diphosphate kinase: ACICU_00507.

Reaction sequence 27:
1) UMP <=> UDP. ATP + UMP <=> ADP + UDP (R00158, EC 2.7.4.22). Catalysed by uridylate kinase: ACICU_02098.
2) UDP <=> UTP. ATP + UDP <=> ADP + UTP (R00156, EC 2.7.4.6). Catalysed by nucleoside-diphosphate kinase: ACICU_00507.
3) UTP <=> CTP. ATP + UTP + Ammonia <=> ADP + Orthophosphate + CTP (R00571, EC 6.3.4.2). Catalysed by CTP synthase: ACICU_02009. Alternatively: ATP + UTP + L-Glutamine + H2O <=> ADP + Orthophosphate + CTP + L-Glutamate (R00573, EC 6.3.4.2). Catalysed by CTP synthase: ACICU_02009.
4) CTP <=> CDP. ATP + CDP <=> ADP + CTP (R00570, EC 2.7.4.6). Catalysed by nucleoside-diphosphate kinase: ACICU_00507.

Reaction sequence 28:
1) D-Fructose 6-phosphate + D-Glyceraldehyde 3-phosphate <=> D-Erythrose 4-phosphate + D-Xylulose 5-phosphate (R01067, EC 2.2.1.1). Catalysed by transketolase: ACICU_00931, ACICU_00932, ACICU_01566.
2) D-Erythrose 4-phosphate + D-Fructose 6-phosphate <=> Sedoheptulose 7-phosphate + D-Glyceraldehyde 3-phosphate. Sedoheptulose 7-phosphate + D-Glyceraldehyde 3-phosphate <=> D-Erythrose 4-phosphate + D-Fructose 6-phosphate (R08575, EC 2.2.1.2). Catalysed by transaldolase: ACICU_02257.
3) Sedoheptulose 7-phosphate + D-Glyceraldehyde 3-phosphate <=> D-Ribose 5-phosphate + D-Xylulose 5-phosphate (R01641, EC 2.2.1.1). Catalysed by transketolase: ACICU_00931, ACICU_00932, ACICU_01566.
4) D-Xylulose 5-phosphate <=> D-Ribulose 5-phosphate. D-Ribulose 5-phosphate <=> D-Xylulose 5-phosphate (R01529, EC 5.1.3.1). Catalysed by ribulose-phosphate 3-epimerase: ACICU_00649.
5) D-Ribulose 5-phosphate <=> D-Ribose 5-phosphate. D-Ribose 5-phosphate <=> D-Ribulose 5-phosphate (R01056, EC 5.3.1.6). Catalysed by ribose 5-phosphate isomerase A: ACICU_02026.

Reaction sequence 29:
1) Pantothenate <=> D-4'-Phosphopantothenate. ATP + Pantothenate <=> ADP + D-4'-Phosphopantothenate (R03018, EC 2.7.1.33). Catalysed by type III pantothenate kinase: ACICU_00752.
2) D-4'-Phosphopantothenate <=> (R)-4'-Phosphopantothenoyl-L-cysteine. CTP + D-4'-Phosphopantothenate + L-Cysteine <=> CMP + Diphosphate + (R)-4'-Phosphopantothenoyl-L-cysteine (R04231, EC 6.3.2.5). Catalysed by phosphopantothenoylcysteine decarboxylase / phosphopantothenate---cysteine ligase: ACICU_03168.
3) (R)-4'-Phosphopantothenoyl-L-cysteine <=> Pantetheine 4'-phosphate. (R)-4'-Phosphopantothenoyl-L-cysteine <=> Pantetheine 4'-phosphate + CO2 (R03269, EC 4.1.1.36). Catalysed by phosphopantothenoylcysteine decarboxylase / phosphopantothenate---cysteine ligase: ACICU_03168.
4) Pantetheine 4'-phosphate <=> Dephospho-CoA. ATP + Pantetheine 4'-phosphate <=> Diphosphate + Dephospho-CoA (R03035, EC 2.7.7.3). Catalysed by pantetheine-phosphate adenylyltransferase: ACICU_00798.
5) Dephospho-CoA <=> CoA. ATP + Dephospho-CoA <=> ADP + CoA (R00130, EC 2.7.1.24). Catalysed by dephospho-CoA kinase: ACICU_00342.

Reaction sequence 30:
1) Pimeloyl-[acyl-carrier protein] <=> 8-Amino-7-oxononanoate. Pimeloyl-[acyl-carrier protein] + L-Alanine <=> 8-Amino-7-oxononanoate + Acyl-carrier protein + CO2 (R10124, EC 2.3.1.47). Catalysed by 8-amino-7-oxononanoate synthase: ACICU_00765.
2) New starting compound: Pimeloyl-CoA <=> 8-Amino-7-oxononanoate. Pimeloyl-CoA + L-Alanine <=> 8-Amino-7-oxononanoate + CoA + CO2 (R03210, EC 2.3.1.47). Catalysed by 8-amino-7-oxononanoate synthase: ACICU_00765.
3) 8-Amino-7-oxononanoate <=> 7,8-Diaminononanoate. S-Adenosyl-L-methionine + 8-Amino-7-oxononanoate <=> S-Adenosyl-4-methylthio-2-oxobutanoate + 7,8-Diaminononanoate (R03231, EC 2.6.1.62). Catalysed by adenosylmethionine---8-amino-7-oxononanoate aminotransferase: ACICU_00764.
4) 7,8-Diaminononanoate <=> Dethiobiotin. ATP + 7,8-Diaminononanoate + CO2 <=> ADP + Orthophosphate + Dethiobiotin (R03182, EC 6.3.3.3). Catalysed by dethiobiotin synthetase: ACICU_00767.
5) Dethiobiotin <=> Biotin. Dethiobiotin + Sulfur donor + 2 S-Adenosyl-L-methionine + 2 e- + 2 H+ <=> Biotin + 2 L-Methionine + 2 5'-Deoxyadenosine (R01078, EC 2.8.1.6). Catalysed by biotin synthase: ACICU_01554.

Reaction sequence 31:
1) L-Arginine <=> N2-Succinyl-L-arginine. Succinyl-CoA + L-Arginine <=> CoA + N2-Succinyl-L-arginine (R00832, EC 2.3.1.109). Catalysed by arginine N-succinyltransferase: ACICU_01136, ACICU_03333.
2) N2-Succinyl-L-arginine <=> N2-Succinyl-L-ornithine. N2-Succinyl-L-arginine + 2 H2O <=> N2-Succinyl-L-ornithine + CO2 + 2 Ammonia (R04189, EC 3.5.3.23). Catalysed by succinylarginine dihydrolase: ACICU_03331.
3) N2-Succinyl-L-ornithine <=> N-Succinyl-L-glutamate 5-semialdehyde. N2-Succinyl-L-ornithine + 2-Oxoglutarate <=> N-Succinyl-L-glutamate 5-semialdehyde + L-Glutamate (R04217, EC 2.6.1.81). Catalysed by succinylornithine aminotransferase: ACICU_01135, ACICU_03334.
4) N-Succinyl-L-glutamate 5-semialdehyde <=> N-Succinyl-L-glutamate. N-Succinyl-L-glutamate 5-semialdehyde + NAD+ + H2O <=> N-Succinyl-L-glutamate + NADH + H+ (R05049, EC 1.2.1.71). Catalysed by succinylglutamic semialdehyde dehydrogenase: ACICU_03332.
5) N-Succinyl-L-glutamate <=> L-Glutamate. N-Succinyl-L-glutamate + H2O <=> L-Glutamate + Succinate (R00411, EC 3.5.1.96). Catalysed by succinylglutamate desuccinylase: ACICU_03330.

Reaction sequence 32:
1) IMP <=> N6-(1,2-Dicarboxyethyl)-AMP. GTP + IMP + L-Aspartate <=> GDP + Orthophosphate + N6-(1,2-Dicarboxyethyl)-AMP (R01135, EC 6.3.4.4). Catalysed by adenylosuccinate synthase: ACICU_01157.
2) N6-(1,2-Dicarboxyethyl)-AMP <=> AMP. N6-(1,2-Dicarboxyethyl)-AMP <=> Fumarate + AMP (R01083, EC 4.3.2.2). Catalysed by adenylosuccinate lyase: ACICU_02647.
3) AMP <=> ADP. ATP + AMP <=> 2 ADP (R00127, EC 2.7.4.3). Catalysed by adenylate kinase: ACICU_00984.
4) ADP <=> ATP. ATP + NDP <=> ADP + Nucleoside triphosphate (R00331, EC 2.7.4.6). Catalysed by nucleoside-diphosphate kinase: ACICU_00507.

Reaction sequence 33:
1) D-Ribulose 5-phosphate <=> D-Arabinose 5-phosphate. D-Arabinose 5-phosphate <=> D-Ribulose 5-phosphate (R01530, EC 5.3.1.13). Catalysed by arabinose-5-phosphate isomerase: ACICU_01225.
2) D-Arabinose 5-phosphate <=> 3-Deoxy-D-manno-octulosonate 8-phosphate. 3-Deoxy-D-manno-octulosonate 8-phosphate + Orthophosphate <=> Phosphoenolpyruvate + D-Arabinose 5-phosphate + H2O (R03254, EC 2.5.1.55). Catalysed by 2-dehydro-3-deoxyphosphooctonate aldolase (KDO 8-P synthase): ACICU_02008.
3) 3-Deoxy-D-manno-octulosonate 8-phosphate <=> 3-Deoxy-D-manno-octulosonate. 3-Deoxy-D-manno-octulosonate 8-phosphate + H2O <=> 3-Deoxy-D-manno-octulosonate + Orthophosphate (R03350, EC 3.1.3.45). Catalysed by 3-deoxy-D-manno-octulosonate 8-phosphate phosphatase (KDO 8-P phosphatase): ACICU_01226.
4) 3-Deoxy-D-manno-octulosonate <=> CMP-3-deoxy-D-manno-octulosonate. CTP + 3-Deoxy-D-manno-octulosonate <=> Diphosphate + CMP-3-deoxy-D-manno-octulosonate (R03351, EC 2.7.7.38). Catalysed by 3-deoxy-manno-octulosonate cytidylyltransferase (CMP-KDO synthetase): ACICU_01604.

Reaction sequence 34 (genes listed for only part of it):
1) L-Histidine <=> Urocanate. L-Histidine <=> Urocanate + Ammonia (R01168, EC 4.3.1.3). Catalysed by histidine ammonia-lyase: ACICU_00525, ACICU_03601.
2) Urocanate <=> 4-Imidazolone-5-propanoate. 4-Imidazolone-5-propanoate <=> Urocanate + H2O (R02914, EC 4.2.1.49). Catalysed by urocanate hydratase: ACICU_03602.
3) 4-Imidazolone-5-propanoate <=> N-Formimino-L-glutamate. 4-Imidazolone-5-propanoate + H2O <=> N-Formimino-L-glutamate (R02288, EC 3.5.2.7). Catalysed by imidazolonepropionase: ACICU_03599.
4) N-Formimino-L-glutamate <=> N-Formyl-L-glutamate. Reaction R02286. No gene is listed for this step.
5) N-Formyl-L-glutamate <=> L-Glutamate. Reaction R00525. No gene is listed for this step.
  Alternative to steps 4-5: N-Formimino-L-glutamate <=> L-Glutamate. N-Formimino-L-glutamate + H2O <=> L-Glutamate + Formamide (R02285, EC 3.5.3.8). Catalysed by formiminoglutamase: ACICU_03598.

Reaction sequence 35:
1) Catechol <=> cis,cis-Muconate. Catechol + Oxygen <=> cis,cis-Muconate (R00817, EC 1.13.11.1). Catalysed by catechol 1,2-dioxygenase: ACICU_01958.
2) cis,cis-Muconate <=> (S)-5-Oxo-2,5-dihydrofuran-2-acetate (R06989, EC 5.5.1.1). Catalysed by muconate cycloisomerase: ACICU_01956.
3) (S)-5-Oxo-2,5-dihydrofuran-2-acetate <=> 2-Oxo-2,3-dihydrofuran-5-acetate (R06990, EC 5.3.3.4). Catalysed by muconolactone D-isomerase: ACICU_01957.
4) 2-Oxo-2,3-dihydrofuran-5-acetate <=> 3-Oxoadipate. 2-Oxo-2,3-dihydrofuran-5-acetate + H2O <=> 3-Oxoadipate (R02991, EC 3.1.1.24). Catalysed by 3-oxoadipate enol-lactonase: ACICU_01962, ACICU_01998.

Reaction sequence 36:
1) 3-Methyl-2-oxobutanoic acid + Acetyl-CoA <=> alpha-Isopropylmalate. alpha-Isopropylmalate + CoA <=> Acetyl-CoA + 3-Methyl-2-oxobutanoic acid + H2O (R01213, EC 2.3.3.13). Catalysed by 2-isopropylmalate synthase: ACICU_00483.
2) alpha-Isopropylmalate => (2R,3S)-3-Isopropylmalate. alpha-Isopropylmalate <=> 2-Isopropylmaleate + H2O (R03968, EC 4.2.1.33). Catalysed by 3-isopropylmalate/(R)-2-methylmalate dehydratase large subunit: ACICU_00425; 3-isopropylmalate/(R)-2-methylmalate dehydratase small subunit: ACICU_00426. Then: (2R,3S)-3-Isopropylmalate <=> 2-Isopropylmaleate + H2O (R04001, EC 4.2.1.33). Catalysed by 3-isopropylmalate/(R)-2-methylmalate dehydratase large subunit: ACICU_00425; 3-isopropylmalate/(R)-2-methylmalate dehydratase small subunit: ACICU_00426.
3) (2R,3S)-3-Isopropylmalate <=> 4-Methyl-2-oxopentanoate. (2R,3S)-3-Isopropylmalate + NAD+ <=> (2S)-2-Isopropyl-3-oxosuccinate + NADH + H+ (R04426, EC 1.1.1.85). Catalysed by 3-isopropylmalate dehydrogenase: ACICU_00428. Then: 4-Methyl-2-oxopentanoate + CO2 <=> (2S)-2-Isopropyl-3-oxosuccinate (R01652). Non-enzymatic.

Reaction sequence 37:
1) Octanoyl-[acp] <=> [Lipoyl-carrier protein E2]-N6-octanoyl-L-lysine. Octanoyl-[acp] + Lipoyl-carrier protein E2 <=> [Lipoyl-carrier protein E2]-N6-octanoyl-L-lysine + Acyl-carrier protein (R12427, EC 2.3.1.181). Catalysed by lipoyl(octanoyl) transferase: ACICU_02971.
2) [Lipoyl-carrier protein E2]-N6-octanoyl-L-lysine <=> Enzyme N6-(dihydrolipoyl)lysine. [Lipoyl-carrier protein E2]-N6-octanoyl-L-lysine + [Fe-S] cluster scaffold protein carrying a [4Fe-4S]2+ cluster + 2 S-Adenosyl-L-methionine + 2 Reduced [2Fe-2S] ferredoxin + 8 H+ <=> Enzyme N6-(dihydrolipoyl)lysine + [Fe-S] cluster scaffold protein + 2 Hydrogen sulfide + 4 Fe2+ + 2 L-Methionine + 2 5'-Deoxyadenosine + 2 Oxidized [2Fe-2S] ferredoxin (R12423, EC 2.8.1.8). Catalysed by lipoyl synthase: ACICU_01734, ACICU_02532.
3) From the substrate of step 1: Octanoyl-[acp] <=> [Glycine cleavage system H]-N6-octanoyl-L-lysine. Octanoyl-[acp] + Glycine cleavage system H <=> [Glycine cleavage system H]-N6-octanoyl-L-lysine + Acyl-carrier protein (R12428, EC 2.3.1.181). Catalysed by lipoyl(octanoyl) transferase: ACICU_02971.
4) [Glycine cleavage system H]-N6-octanoyl-L-lysine <=> Dihydrolipoylprotein. [Glycine cleavage system H]-N6-octanoyl-L-lysine + [Fe-S] cluster scaffold protein carrying a [4Fe-4S]2+ cluster + 2 S-Adenosyl-L-methionine + 2 Reduced [2Fe-2S] ferredoxin + 8 H+ <=> Dihydrolipoylprotein + [Fe-S] cluster scaffold protein + 2 Hydrogen sulfide + 4 Fe2+ + 2 L-Methionine + 2 5'-Deoxyadenosine + 2 Oxidized [2Fe-2S] ferredoxin (R12424, EC 2.8.1.8). Catalysed by lipoyl synthase: ACICU_01734, ACICU_02532.

Reaction sequence 38:
1) Hydroxyproline <=> cis-4-Hydroxy-D-proline (R03296, EC 5.1.1.8). Catalysed by 4-hydroxyproline epimerase: ACICU_01326.
2) cis-4-Hydroxy-D-proline <=> 1-Pyrroline-4-hydroxy-2-carboxylate. cis-4-Hydroxy-D-proline + Acceptor <=> 1-Pyrroline-4-hydroxy-2-carboxylate + Reduced acceptor (R11428, EC 1.5.99.-). Catalysed by D-hydroxyproline dehydrogenase subunit beta: ACICU_01327; D-hydroxyproline dehydrogenase subunit alpha: ACICU_01329; D-hydroxyproline dehydrogenase subunit gamma: ACICU_01328.
3) 1-Pyrroline-4-hydroxy-2-carboxylate <=> 2,5-Dioxopentanoate. 1-Pyrroline-4-hydroxy-2-carboxylate + H2O <=> 2,5-Dioxopentanoate + Ammonia (R02280, EC 3.5.4.22). Catalysed by 1-pyrroline-4-hydroxy-2-carboxylate deaminase: ACICU_01323.
4) 2,5-Dioxopentanoate <=> 2-Oxoglutarate. 2,5-Dioxopentanoate + NADP+ + H2O <=> 2-Oxoglutarate + NADPH + H+ (R00264, EC 1.2.1.26, 1.2.1.3). Catalysed by aldehyde dehydrogenase (NAD+): ACICU_02609; 2,5-dioxopentanoate dehydrogenase: ACICU_01332, ACICU_01887, ACICU_01949.

Reaction sequence 39:
1) GMP <=> Guanosine. GMP + H2O <=> Guanosine + Orthophosphate (R01227, EC 3.1.3.5, 3.1.3.-). Catalysed by 5'-nucleotidase: ACICU_01793; 5'/3'-nucleotidase: ACICU_02639; GMP/IMP 5'-nucleotidase: ACICU_02083.
2) Guanosine <=> Guanine. Guanosine + Orthophosphate <=> Guanine + alpha-D-Ribose 1-phosphate (R02147, EC 2.4.2.1). Catalysed by purine-nucleoside/S-methyl-5'-thioadenosine phosphorylase / adenosine deaminase: ACICU_00795; purine/pyrimidine-nucleoside phosphorylase: ACICU_00339.
3) Guanine <=> Xanthine. Guanine + H2O <=> Xanthine + Ammonia (R01676, EC 3.5.4.3). Catalysed by guanine deaminase: ACICU_00016, ACICU_01315.
4) Xanthine <=> Urate. Reaction R02103 (ACICU_02561, ACICU_02560), as in step 1 of reaction sequence 22.

Reaction sequence 40:
1) 5-(2-Hydroxyethyl)-4-methylthiazole <=> 4-Methyl-5-(2-phosphooxyethyl)thiazole. ATP + 5-(2-Hydroxyethyl)-4-methylthiazole <=> ADP + 4-Methyl-5-(2-phosphooxyethyl)thiazole (R04448, EC 2.7.1.50). Catalysed by hydroxyethylthiazole kinase: ACICU_02291.
2) New starting compound: 4-Amino-5-hydroxymethyl-2-methylpyrimidine <=> 4-Amino-2-methyl-5-(phosphooxymethyl)pyrimidine. ATP + 4-Amino-5-hydroxymethyl-2-methylpyrimidine <=> ADP + 4-Amino-2-methyl-5-(phosphooxymethyl)pyrimidine (R03471, EC 2.7.1.49). Catalysed by hydroxymethylpyrimidine/phosphomethylpyrimidine kinase: ACICU_00779.
3) 4-Amino-2-methyl-5-(phosphooxymethyl)pyrimidine <=> 4-Amino-5-hydroxymethyl-2-methylpyrimidine diphosphate. ATP + 4-Amino-2-methyl-5-(phosphooxymethyl)pyrimidine <=> ADP + 4-Amino-5-hydroxymethyl-2-methylpyrimidine diphosphate (R04509, EC 2.7.4.7). Catalysed by hydroxymethylpyrimidine/phosphomethylpyrimidine kinase: ACICU_00779.
4) 4-Amino-5-hydroxymethyl-2-methylpyrimidine diphosphate + 4-Methyl-5-(2-phosphooxyethyl)thiazole <=> Thiamin monophosphate. 4-Amino-5-hydroxymethyl-2-methylpyrimidine diphosphate + 4-Methyl-5-(2-phosphooxyethyl)thiazole <=> Diphosphate + Thiamin monophosphate (R03223, EC 2.5.1.3). Catalysed by thiamine-phosphate pyrophosphorylase: ACICU_02673.

Reaction sequence 41:
1) 1,6-Anhydro-N-acetyl-beta-muramate <=> N-Acetylmuramic acid 6-phosphate. ATP + 1,6-Anhydro-N-acetyl-beta-muramate + H2O <=> ADP + N-Acetylmuramic acid 6-phosphate (R12755, EC 2.7.1.170). Catalysed by anhydro-N-acetylmuramic acid kinase: ACICU_03663.
2) N-Acetylmuramic acid 6-phosphate <=> N-Acetylmuramate. N-Acetylmuramic acid 6-phosphate + H2O <=> N-Acetylmuramate + Orthophosphate (R11785, EC 3.1.3.105). Catalysed by N-acetyl-D-muramate 6-phosphate phosphatase: ACICU_00056.
3) N-Acetylmuramate <=> N-Acetylmuramic acid alpha-1-phosphate. N-Acetylmuramate + ATP <=> N-Acetylmuramic acid alpha-1-phosphate + ADP (R11024, EC 2.7.1.221). Catalysed by N-acetylmuramate 1-kinase: ACICU_01595.
4) N-Acetylmuramic acid alpha-1-phosphate <=> UDP-N-acetylmuramate. N-Acetylmuramic acid alpha-1-phosphate + UTP <=> UDP-N-acetylmuramate + Diphosphate (R11025, EC 2.7.7.99). Catalysed by N-acetyl-alpha-D-muramate 1-phosphate uridylyltransferase: ACICU_01596.

Reaction sequence 42:
1) 3-Phospho-D-glycerate <=> 3-Phosphonooxypyruvate. 3-Phospho-D-glycerate + NAD+ <=> 3-Phosphonooxypyruvate + NADH + H+ (R01513, EC 1.1.1.95). Catalysed by D-3-phosphoglycerate dehydrogenase / 2-oxoglutarate reductase: ACICU_01895, ACICU_03352.
2) 3-Phosphonooxypyruvate <=> O-Phospho-L-serine. O-Phospho-L-serine + 2-Oxoglutarate <=> 3-Phosphonooxypyruvate + L-Glutamate (R04173, EC 2.6.1.52). Catalysed by phosphoserine aminotransferase: ACICU_02860.
3) O-Phospho-L-serine <=> L-Serine. O-Phospho-L-serine + H2O <=> L-Serine + Orthophosphate (R00582, EC 3.1.3.3). Catalysed by phosphoserine phosphatase: ACICU_03586; phosphoserine / homoserine phosphotransferase: ACICU_03024.

Reaction sequence 43:
1) Chorismate <=> Prephenate (R01715, EC 5.4.99.5). Catalysed by chorismate mutase: ACICU_02284; chorismate mutase / prephenate dehydratase: ACICU_02475.
2) Prephenate <=> Phenylpyruvate. Prephenate <=> Phenylpyruvate + H2O + CO2 (R01373, EC 4.2.1.51). Catalysed by chorismate mutase / prephenate dehydratase: ACICU_02475.
3) Phenylpyruvate <=> L-Phenylalanine. L-Phenylalanine + 2-Oxoglutarate <=> Phenylpyruvate + L-Glutamate (R00694, EC 2.6.1.1, 2.6.1.57, 2.6.1.9). Catalysed by aspartate aminotransferase: ACICU_02786; histidinol-phosphate aminotransferase: ACICU_00633; aromatic-amino-acid transaminase: ACICU_00097.

Reaction sequence 44:
1) Chorismate <=> Prephenate. Reaction R01715 (ACICU_02284, ACICU_02475), as in step 1 of reaction sequence 43.
2) Prephenate <=> L-Arogenate. Oxaloacetate + L-Arogenate <=> L-Aspartate + Prephenate (R01731, EC 2.6.1.57). Catalysed by aromatic-amino-acid transaminase: ACICU_00097.
3) L-Arogenate <=> L-Tyrosine. L-Arogenate + NAD+ <=> L-Tyrosine + CO2 + NADH + H+ (R00732, EC 1.3.1.43). Catalysed by cyclohexadieny/prephenate dehydrogenase / 3-phosphoshikimate 1-carboxyvinyltransferase: ACICU_02474.

Reaction sequence 45:
1) L-Glutamate <=> L-Glutamyl 5-phosphate. ATP + L-Glutamate <=> ADP + L-Glutamyl 5-phosphate (R00239, EC 2.7.2.11). Catalysed by glutamate 5-kinase: ACICU_02775.
2) L-Glutamyl 5-phosphate <=> L-Glutamate 5-semialdehyde. L-Glutamate 5-semialdehyde + Orthophosphate + NADP+ <=> L-Glutamyl 5-phosphate + NADPH + H+ (R03313, EC 1.2.1.41). Catalysed by glutamate-5-semialdehyde dehydrogenase: ACICU_00499.
3) L-Glutamate 5-semialdehyde <=> (S)-1-Pyrroline-5-carboxylate. L-Glutamate 5-semialdehyde <=> (S)-1-Pyrroline-5-carboxylate + H2O (R03314). Non-enzymatic.
4) (S)-1-Pyrroline-5-carboxylate <=> L-Proline. L-Proline + NADP+ <=> (S)-1-Pyrroline-5-carboxylate + NADPH + H+ (R01251, EC 1.5.1.2). Catalysed by pyrroline-5-carboxylate reductase: ACICU_00614, ACICU_01212.

Reaction sequence 46:
1) Choline <=> Betaine aldehyde. Choline + Acceptor <=> Betaine aldehyde + Reduced acceptor (R01025, EC 1.1.99.1). Catalysed by choline dehydrogenase: ACICU_00888.
2) Betaine aldehyde <=> Betaine. Betaine aldehyde + NAD+ + H2O <=> Betaine + NADH + 2 H+ (R02565, EC 1.2.1.8). Catalysed by betaine-aldehyde dehydrogenase: ACICU_00889, ACICU_01133. Alternatively: Betaine aldehyde + NADP+ + H2O <=> Betaine + NADPH + 2 H+ (R02566, EC 1.2.1.8). Catalysed by betaine-aldehyde dehydrogenase: ACICU_00889, ACICU_01133.

Reaction sequence 47:
1) Phosphatidate <=> CDP-diacylglycerol. CTP + Phosphatidate <=> Diphosphate + CDP-diacylglycerol (R01799, EC 2.7.7.41). Catalysed by phosphatidate cytidylyltransferase: ACICU_02095.
2) CDP-diacylglycerol <=> Phosphatidylserine. CDP-diacylglycerol + L-Serine <=> CMP + Phosphatidylserine (R01800, EC 2.7.8.8). Catalysed by CDP-diacylglycerol---serine O-phosphatidyltransferase: ACICU_03217.
3) Phosphatidylserine <=> Phosphatidylethanolamine. Phosphatidylserine <=> Phosphatidylethanolamine + CO2 (R02055, EC 4.1.1.65). Catalysed by phosphatidylserine decarboxylase: ACICU_03578.

Reaction sequence 48:
1) Carbamoyl phosphate + L-Ornithine <=> L-Citrulline. Carbamoyl phosphate + L-Ornithine <=> Orthophosphate + L-Citrulline (R01398, EC 2.1.3.3). Catalysed by ornithine carbamoyltransferase: ACICU_02103.
2) L-Citrulline + L-Aspartate <=> N-(L-Arginino)succinate. ATP + L-Citrulline + L-Aspartate <=> AMP + Diphosphate + N-(L-Arginino)succinate (R01954, EC 6.3.4.5). Catalysed by argininosuccinate synthase: ACICU_01105.
3) N-(L-Arginino)succinate <=> L-Arginine + Fumarate. N-(L-Arginino)succinate <=> Fumarate + L-Arginine (R01086, EC 4.3.2.1). Catalysed by argininosuccinate lyase: ACICU_00281.

Reaction sequence 49:
1) L-Serine <=> O-Acetyl-L-serine. L-Serine + Acetyl-CoA <=> O-Acetyl-L-serine + CoA (R00586, EC 2.3.1.30). Catalysed by serine O-acetyltransferase: ACICU_01447, ACICU_01501.
2) O-Acetyl-L-serine + Hydrogen sulfide <=> L-Cysteine. O-Acetyl-L-serine + Hydrogen sulfide <=> L-Cysteine + Acetate (R00897, EC 2.5.1.47). Catalysed by cysteine synthase: ACICU_00197.

Reaction sequence 50:
1) L-Glutamate <=> gamma-L-Glutamyl-L-cysteine. ATP + L-Glutamate + L-Cysteine <=> ADP + Orthophosphate + gamma-L-Glutamyl-L-cysteine (R00894, EC 6.3.2.2). Catalysed by glutamate---cysteine ligase: ACICU_03565.
2) gamma-L-Glutamyl-L-cysteine <=> Glutathione. ATP + gamma-L-Glutamyl-L-cysteine + Glycine <=> ADP + Orthophosphate + Glutathione (R00497, EC 6.3.2.3). Catalysed by glutathione synthase: ACICU_03535.

Name of this pathway: Metabolic pathways - Acinetobacter baumannii ACICU
KEGG pathway abc01100
